Cardiolipin Biosynthesis CL(18:0/18:0/18:0/22:5(7Z,10Z,13Z,16Z,19Z)) (SMP0069476, PW070489)

Organism: Mus musculus
Category: Metabolite Pathway / Metabolic
Propagated by homology from SMP0028027

Description:
Cardiolipin (CL) is an important component of the inner mitochondrial membrane where it constitutes about 20% of the total lipid composition. It is essential for the optimal function of numerous enzymes that are involved in mitochondrial energy metabolism (Wikipedia). Cardiolipin biosynthesis occurs mainly in the mitochondria, but there also exists an alternative synthesis route for CDP-diacylglycerol that takes place in the endoplasmic reticulum. This second route may supplement this pathway. All membrane-localized enzymes are coloured dark green in the image. First, dihydroxyacetone phosphate (or glycerone phosphate) from glycolysis is used by the cytosolic enzyme glycerol-3-phosphate dehydrogenase [NAD(+)] to synthesize sn-glycerol 3-phosphate. Second, the mitochondrial outer membrane enzyme glycerol-3-phosphate acyltransferase esterifies an acyl-group to the sn-1 position of sn-glycerol 3-phosphate to form 1-acyl-sn-glycerol 3-phosphate (lysophosphatidic acid or LPA). Third, the enzyme 1-acyl-sn-glycerol-3-phosphate acyltransferase converts LPA into phosphatidic acid (PA or 1,2-diacyl-sn-glycerol 3-phosphate) by esterifying an acyl-group to the sn-2 position of the glycerol backbone. PA is then transferred to the inner mitochondrial membrane to continue cardiolipin synthesis. Fourth, magnesium-dependent phosphatidate cytidylyltransferase catalyzes the conversion of PA into CDP-diacylglycerol. Fifth, CDP-diacylglycerol--glycerol-3-phosphate 3-phosphatidyltransferase synthesizes phosphatidylglycerophosphate (PGP). Sixth, phosphatidylglycerophosphatase and protein-tyrosine phosphatase dephosphorylates PGP to form phosphatidylglycerol (PG). Last, cardiolipin synthase catalyzes the synthesis of cardiolipin by transferring a phosphatidyl group from a second CDP-diacylglycerol to PG. It requires a divalent metal cation cofactor.

Reactions:
1. NADH + Dihydroxyacetone phosphate + Hydrogen Ion => NAD + Glycerol 3-phosphate; enzyme: Glycerol-3-phosphate dehydrogenase [NAD(+)], cytoplasmic (Gpd1)
2. Stearoyl-CoA + Glycerol 3-phosphate => Coenzyme A + LPA(18:0/0:0); enzyme: Glycerol-3-phosphate acyltransferase 1, mitochondrial (Gpam)
3. Stearoyl-CoA + LPA(18:0/0:0) => Coenzyme A + PA(18:0/18:0); enzyme: 1-acyl-sn-glycerol-3-phosphate acyltransferase epsilon (Agpat5)
4. Transport: PA(18:0/18:0) [Mitochondrial Outer Membrane] => PA(18:0/18:0) [Mitochondrial Inner Membrane]
5. Cytidine triphosphate + PA(18:0/18:0) => Pyrophosphate + CDP-DG(18:0/18:0); enzyme: Phosphatidate cytidylyltransferase 2 (Cds2); EC 2.7.7.41
6. CDP-DG(18:0/18:0) + Glycerol 3-phosphate => Cytidine monophosphate + PGP(18:0/18:0); enzyme: CDP-diacylglycerol--glycerol-3-phosphate 3-phosphatidyltransferase, mitochondrial (Pgs1); EC 2.7.8.5
7. Water + PGP(18:0/18:0) => PG(18:0/18:0) + Phosphate; enzyme: Phosphatidylglycerophosphatase and protein-tyrosine phosphatase 1 (Ptpmt1)
8. PG(18:0/18:0) + CDP-DG(18:0/22:5(7Z,10Z,13Z,16Z,19Z)) => Cytidine monophosphate + CL(18:0/18:0/18:0/22:5(7Z,10Z,13Z,16Z,19Z)); enzyme: Cardiolipin synthase (CMP-forming) (Crls1)

Linked pathways:
Glycolysis via Dihydroxyacetone phosphate

Proteins:
Glycerol-3-phosphate acyltransferase 1, mitochondrial (Gpam, Q61586); Phosphatidylglycerophosphatase and protein-tyrosine phosphatase 1 (Ptpmt1, Q66GT5); CDP-diacylglycerol--glycerol-3-phosphate 3-phosphatidyltransferase, mitochondrial (Pgs1, Q8BHF7); Phosphatidate cytidylyltransferase 2 (Cds2, Q99L43); 1-acyl-sn-glycerol-3-phosphate acyltransferase epsilon (Agpat5, Q9D1E8); Cardiolipin synthase (CMP-forming) (Crls1, Q80ZM8); Glycerol-3-phosphate dehydrogenase [NAD(+)], cytoplasmic (Gpd1, P13707)

Metabolites:
CDP-DG(18:0/18:0); CDP-DG(18:0/22:5(7Z,10Z,13Z,16Z,19Z)); CL(18:0/18:0/18:0/22:5(7Z,10Z,13Z,16Z,19Z)); Coenzyme A; Cytidine monophosphate; Cytidine triphosphate; Dihydroxyacetone phosphate; Glycerol 3-phosphate; Hydrogen Ion; LPA(18:0/0:0); NAD; NADH; PA(18:0/18:0); PG(18:0/18:0); PGP(18:0/18:0); Phosphate; Pyrophosphate; Stearoyl-CoA; Water